Valine, leucine and isoleucine degradation in Prevotella denticola F0289
Subsystem of KBase model GCF_000193395.1, a genome-scale metabolic model of Prevotella denticola F0289. It holds 9 reactions and 1 gene.
The model file names no subsystems; reactions are grouped by the subsystem or pathway that their identifiers have in BiGG, VMH, KEGG or MetaCyc, so a group may be only a fragment of its pathway.

1. L-Isoleucine:2-oxoglutarate aminotransferase, EC 2.6.1.42
   2-Oxoglutarate + L-Isoleucine <=> L-Glutamate + 3MOP  (cytosol)
   Genes: HMPREF9137_RS07750

2. L-Valine:2-oxoglutarate aminotransferase, EC 2.6.1.42, 2.6.1.6
   2-Oxoglutarate + L-Valine <=> L-Glutamate + 3-Methyl-2-oxobutanoate  (cytosol)
   Genes: HMPREF9137_RS07750

3. L-Leucine:2-oxoglutarate aminotransferase, EC 2.6.1.42, 2.6.1.6, 2.6.1.67
   2-Oxoglutarate + L-Leucine <=> L-Glutamate + 4MOP  (cytosol)
   Genes: HMPREF9137_RS07750

4. (S)-3-Hydroxy-3-methylglutaryl-CoA hydro-lyase (trans-3-methylglutaconyl-CoA-forming), EC 4.2.1.18
   HMG-CoA => H2O + 3-Methylglutaconyl-CoA  (cytosol)

5. 3-Methylcrotonoyl-CoA:carbon-dioxide ligase (ADP-forming), EC 6.4.1.4
   ADP + Phosphate + H+ + 3-Methylglutaconyl-CoA => ATP + H2CO3 + Dimethylacryloyl-CoA  (cytosol)

6. 3-Methylbutanoyl-CoA:(acceptor) 2,3-oxidoreductase, EC 1.3.8.4, 1.3.99.10, 1.3.99.3
   FADH2 + Dimethylacryloyl-CoA => FAD + H+ + Isovaleryl-CoA  (cytosol)

7. acetyl-CoA:propanoyl-CoA 2-C-acetyltransferase, EC 2.3.1.16, 2.3.1.9
   Acetyl-CoA + Propionyl-CoA => CoA + 2-Methylacetoacetyl-CoA  (cytosol)

8. (2S,3S)-3-hydroxy-2-methylbutanoyl-CoA:NAD+ oxidoreductase, EC 1.1.1.178, 1.1.1.35
   NADH + H+ + 2-Methylacetoacetyl-CoA => NAD + 2-methyl-3-hydroxy-butyryl-CoA  (cytosol)

9. (2S,3S)-3-Hydroxy-2-methylbutanoyl-CoA hydro-liase, EC 4.2.1.17
   2-methyl-3-hydroxy-butyryl-CoA => H2O + Tiglyl-CoA  (cytosol)